3-dehydroquinate biosynthesis II (archaea) in an organism or community that the file does not name
Subsystem of output (mishakula-group/BioEMMA_article), a genome-scale metabolic model of an organism or community that the file does not name. It holds 3 reactions and 4 genes.

reaction | equation | compartment | EC | gene rule | PMID
rxn00337_c0: ATP:L-aspartate 4-phosphotransferase | ATP + L-Aspartate ⇌ ADP + 4-Phospho-L-aspartate | cytosol | 2.7.2.4 | GJPNBCKF_02316 or GJPNBCKF_03241 | -
rxn01643_c0: L-Aspartate-4-semialdehyde:NADP+ oxidoreductase (phosphorylating) | Phosphate + NADP + L-Aspartate4-semialdehyde ⇌ H+ + NADPH + 4-Phospho-L-aspartate | cytosol | 1.2.1.11 | GJPNBCKF_01045 | -
rxn20827_c0: 6-deoxy-5-ketofructose 1-phosphate synthase | 2-Oxopropanal + 1,6-di-O-phosphonato-beta-D-fructofuranose → Glyceraldehyde3-phosphate + 6-deoxy-5-ketofructose 1-phosphate | cytosol | 2.2.1.11 | GJPNBCKF_02391 | -

Genes: GJPNBCKF_02316, GJPNBCKF_03241, GJPNBCKF_01045, GJPNBCKF_02391